Arginine and proline metabolism in Streptococcus criceti
Subsystem of Streptococcus_criceti_MAG_01__testmultiplegenomes_RAST_fbamodel_SEED_model (TheMEMOLab/SalmonMicrobialGenomeAtlas_SMGA), a genome-scale metabolic model of Streptococcus criceti. It holds 14 reactions and 14 genes.
The model file names no subsystems; reactions are grouped by the subsystem or pathway that their identifiers have in BiGG, VMH, KEGG or MetaCyc, so a group may be only a fragment of its pathway.

1. N2-Acetyl-L-ornithine:2-oxoglutarate aminotransferase (rxn01637_c0), EC 2.6.1.11
   2-Oxoglutarate + N-Acetylornithine ⇌ L-Glutamate + 2-Acetamido-5-oxopentanoate  (cytosol_0)
   Genes: Streptococcus_criceti_MAG_01__testmultiplegenomes.RAST.CDS.1540

2. ATP:L-glutamate 5-phosphotransferase (rxn00179_c0), EC 2.7.2.11
   ATP + L-Glutamate → ADP + L-Glutamyl 5-phosphate  (cytosol_0)
   Genes: Streptococcus_criceti_MAG_01__testmultiplegenomes.RAST.CDS.746

3. L glutamate 5 semialdehyde NADP plus 5 oxidoreductase phosphorylating (rxn02373_c0), EC 1.2.1.41
   NADPH + H+ + L-Glutamyl 5-phosphate → NADP + Phosphate + L-Glutamate5-semialdehyde  (cytosol_0)
   Genes: Streptococcus_criceti_MAG_01__testmultiplegenomes.RAST.CDS.745

4. L-glutamate 5-semialdehyde dehydratase (spontaneous) (rxn02374_c0)
   L-Glutamate5-semialdehyde → H2O + H+ + 1-Pyrroline-5-carboxylate  (cytosol_0)
   Genes: unknown gene

5. L-Proline:NADP+ 5-oxidoreductase (rxn00931_c0), EC 1.5.1.2
   NADP + L-Proline ⇌ NADPH + 2 H+ + 1-Pyrroline-5-carboxylate  (cytosol_0)
   Genes: Streptococcus_criceti_MAG_01__testmultiplegenomes.RAST.CDS.1317

6. L-Proline:NAD+ 5-oxidoreductase (rxn00929_c0), EC 1.5.1.2
   NAD + L-Proline ⇌ NADH + 2 H+ + 1-Pyrroline-5-carboxylate  (cytosol_0)
   Genes: Streptococcus_criceti_MAG_01__testmultiplegenomes.RAST.CDS.1317

7. Acetyl-CoA:L-glutamate N-acetyltransferase (rxn00192_c0), EC 2.3.1.1
   Acetyl-CoA + L-Glutamate → CoA + H+ + N-Acetyl-L-glutamate  (cytosol_0)
   Genes: Streptococcus_criceti_MAG_01__testmultiplegenomes.RAST.CDS.1542 or (Streptococcus_criceti_MAG_01__testmultiplegenomes.RAST.CDS.93 or Streptococcus_criceti_MAG_01__testmultiplegenomes.RAST.CDS.960)

8. N2-Acetyl-L-ornithine:L-glutamate N-acetyltransferase (rxn01636_c0), EC 2.3.1.35
   L-Glutamate + N-Acetylornithine ⇌ Ornithine + N-Acetyl-L-glutamate  (cytosol_0)
   Genes: Streptococcus_criceti_MAG_01__testmultiplegenomes.RAST.CDS.1542

9. Carbamoyl-phosphate:L-ornithine carbamoyltransferase (rxn01019_c0), EC 2.1.3.3
   Ornithine + Carbamoylphosphate → Phosphate + H+ + Citrulline  (cytosol_0)
   Genes: Streptococcus_criceti_MAG_01__testmultiplegenomes.RAST.CDS.1402

10. ATP:N-acetyl-L-glutamate 5-phosphotransferase (rxn01917_c0), EC 2.7.2.8
   ATP + N-Acetyl-L-glutamate ⇌ ADP + n-acetylglutamyl-phosphate  (cytosol_0)
   Genes: Streptococcus_criceti_MAG_01__testmultiplegenomes.RAST.CDS.1541

11. N acetyl L glutamate 5 semialdehyde NADP plus 5 oxidoreductase phosphrylating (rxn02465_c0), EC 1.2.1.38
   NADPH + H+ + n-acetylglutamyl-phosphate → NADP + Phosphate + 2-Acetamido-5-oxopentanoate  (cytosol_0)
   Genes: Streptococcus_criceti_MAG_01__testmultiplegenomes.RAST.CDS.1543

12. 4-Guanidinobutanamide amidohydrolase (rxn02275_c0), EC 3.5.1.4
   H2O + 4-Guanidinobutanamide → NH3 + 4-Guanidinobutanoate  (cytosol_0)
   Genes: Streptococcus_criceti_MAG_01__testmultiplegenomes.RAST.CDS.2356

13. Urea-1-carboxylate amidohydrolase (rxn00002_c0), EC 3.5.1.54
   H2O + 3 H+ + Allophanate → 2 CO2 + 2 NH3  (cytosol_0)
   Genes: Streptococcus_criceti_MAG_01__testmultiplegenomes.RAST.CDS.108 and Streptococcus_criceti_MAG_01__testmultiplegenomes.RAST.CDS.109

14. Agmatine iminohydrolase (rxn01029_c0), EC 3.5.3.12
   H2O + Agmatine → NH3 + N-Carbamoylputrescine  (cytosol_0)
   Genes: Streptococcus_criceti_MAG_01__testmultiplegenomes.RAST.CDS.1992

Genes: Streptococcus_criceti_MAG_01__testmultiplegenomes.RAST.CDS.746, Streptococcus_criceti_MAG_01__testmultiplegenomes.RAST.CDS.1542, Streptococcus_criceti_MAG_01__testmultiplegenomes.RAST.CDS.93, Streptococcus_criceti_MAG_01__testmultiplegenomes.RAST.CDS.960, Streptococcus_criceti_MAG_01__testmultiplegenomes.RAST.CDS.1540, Streptococcus_criceti_MAG_01__testmultiplegenomes.RAST.CDS.2356, Streptococcus_criceti_MAG_01__testmultiplegenomes.RAST.CDS.1541, Streptococcus_criceti_MAG_01__testmultiplegenomes.RAST.CDS.1317, Streptococcus_criceti_MAG_01__testmultiplegenomes.RAST.CDS.745, Streptococcus_criceti_MAG_01__testmultiplegenomes.RAST.CDS.1543, Streptococcus_criceti_MAG_01__testmultiplegenomes.RAST.CDS.108, Streptococcus_criceti_MAG_01__testmultiplegenomes.RAST.CDS.109, Streptococcus_criceti_MAG_01__testmultiplegenomes.RAST.CDS.1992, Streptococcus_criceti_MAG_01__testmultiplegenomes.RAST.CDS.1402